Pentose phosphate pathway in Listeria monocytogenes
Subsystem of 1639.993 (emmamglass/PATHGENN), a genome-scale metabolic model of Listeria monocytogenes. It holds 19 reactions and 46 genes.
The model file names no subsystems; reactions are grouped by the subsystem or pathway that their identifiers have in BiGG, VMH, KEGG or MetaCyc, so a group may be only a fragment of its pathway.
The model names genes by KEGG entries, such as salx:SALLE_v1c03860. These are probably homologs, not this organism's own genes.

reaction | equation | compartment | EC | gene rule | PMID
Phosphoglucomutase | Ribose 1-phosphate ⇌ alpha-D-Ribose 5-phosphate | cytosol | 5.4.2.2, 5.4.2.7 | salx:SALLE_v1c03860 or lmt:LMRG_01101 or lmt:LMRG_01773 | -
Transketolase | D-Xylulose5-phosphate + alpha-D-Ribose 5-phosphate ⇌ Glyceraldehyde3-phosphate + Sedoheptulose7-phosphate | cytosol | 2.2.1.1 | apv:Apar_0129 or lmo:lmo2660 or lmo:lmo1033 or lmn:LM5578_1443 or lmn:LM5578_1114 or lmt:LMRG_00033 | -
Transaldolase | Sedoheptulose7-phosphate + Glyceraldehyde3-phosphate ⇌ D-fructose-6-phosphate + D-Erythrose4-phosphate | cytosol | 2.2.1.2 | vpi:BW732_05545 or lmo:lmo2743 or carn:FPV25_01390 or lmt:LMRG_00034 | -
D-Fructose 6-phosphate:D-glyceraldehyde-3-phosphate glycolaldehyde transferase | D-Xylulose5-phosphate + D-Erythrose4-phosphate ⇌ 6-O-phosphonato-beta-D-fructofuranose + Glyceraldehyde3-phosphate | cytosol | 2.2.1.1 | apv:Apar_0129 or lmo:lmo2660 or lmo:lmo1033 or lmn:LM5578_1443 or lmn:LM5578_1114 or lmt:LMRG_00033 | -
2-Dehydro-3-Deoxy-D-Gluconate-6-Phosphate D-Glyceraldehyde-3-Phosphate-Lyase | 2-Keto-3-deoxy-6-phosphogluconate ⇌ Pyruvate + Glyceraldehyde3-phosphate | cytosol | 4.1.2.-, 4.1.2.14 | lsg:lse_2550 or lmt:LMRG_01116 | -
2-Deoxy-D-Ribose-5-Phosphate Acetaldehyde-Lyase (D-Glyceraldehyde-3-Phosphate-Forming) | deoxyribose-5-phosphate ⇌ Acetaldehyde + Glyceraldehyde3-phosphate | cytosol | 4.1.2.4 | lmn:LM5578_2197 | -
D-Arabino-Hex-3-Ulose-6-Phosphate Isomerase | D-arabino-6-Phospho-hex-3-ulose ⇌ 6-O-phosphonato-beta-D-fructofuranose | cytosol | 5.3.1.27 | ciu:G4D55_20120 or jeo:JMA_08730 | -
2-Deoxy-D-ribose 1-phosphate 1,5-phosphomutase | deoxyribose-1-phosphate ⇌ deoxyribose-5-phosphate | cytosol | 5.4.2.7 | lmt:LMRG_01101 | -
Deoxyribokinase | ADP + H+ + deoxyribose-5-phosphate ⇌ Thyminose + ATP | cytosol | 2.7.1.15 | pvl:AOB99_08105 or mbj:KQ51_01759 or sera:Ser39006_001455 | -
Gluconokinase | GLCN + ATP ⇌ ADP + H+ + 6-Phospho-D-gluconate | cytosol | 2.7.1.12 | lmoc:LMOSLCC5850_2725 | -
Phosphogluconate Dehydrogenase (Decarboxylating) | 6-Phospho-D-gluconate + NADP ⇌ NADPH + CO2 + D-Ribulose5-phosphate | cytosol | 1.1.1.351, 1.1.1.44 | lmo:lmo1376 or snu:SPNA45_01674 or mkr:MKOR_00050 | -
5-phosphoribose isomerase | ribose-5-phosphate ⇌ D-Ribulose5-phosphate | cytosol | 5.3.1.6 | lmt:LMRG_02075 or lmo:lmo0736 or lmt:LMRG_02207 or lmo:lmo0498 or lmo:lmo0345 or lmt:LMRG_02219 | -
Erythrose-4-Phosphate Epimerase | D-Ribulose5-phosphate ⇌ D-Xylulose5-phosphate | cytosol | 5.1.3.1 | lmo:lmo2659 or lmt:LMRG_02206 or lmo:lmo0735 or lmt:LMRG_00180 or cml:BN424_1535 or lmt:LMRG_00186 or lmn:LM5578_2020 | -
6-Phosphogluconolactonase | H2O + 6-phospho-D-glucono-1-5-lactone ⇌ H+ + 6-Phospho-D-gluconate | cytosol | 3.1.1.31 | lmt:LMRG_00240 | -
Ribokinase | D-Ribose + ATP ⇌ ADP + H+ + ribose-5-phosphate | cytosol | 2.7.1.15 | pvl:AOB99_08105 or mbj:KQ51_01759 or sera:Ser39006_001455 | -
5-phosphoribose pyrophosphorylase | ATP + ribose-5-phosphate ⇌ AMP + H+ + PRPP | cytosol | 2.7.6.1 | lmo:lmo0199 or lmt:LMRG_00190 | -
ATP:(R)-glycerate 2-phosphotransferase | Glycerate + ATP ⇌ ADP + H+ + 2-Phospho-D-glycerate | cytosol | 2.7.1.-, 2.7.1.165, 2.7.1.31 | lmt:LMRG_01960 or caer:CSV91_07250 or lmt:LMRG_01866 | -
6-phosphoglucose dehydrogenase | NADP + beta-D-Glucose 6-phosphate ⇌ 6-phospho-D-glucono-1-5-lactone + NADPH + H+ | cytosol | 1.1.1.49 | lmo:lmo1978 | -
ATP:2-dehydro-3-deoxy-D-gluconate 6-phosphotransferase | 2-keto-3-deoxygluconate + ATP ⇌ 2-Dehydro-3-deoxy-D-galactonate 6-phosphate + ADP + H+ | cytosol | 2.7.1.45 | sulz:C1J03_17390 | -

Genes: lmt:LMRG_02075, lmo:lmo0736, lmt:LMRG_02207, lmo:lmo0498, lmo:lmo0345, lmt:LMRG_02219, salx:SALLE_v1c03860, lmt:LMRG_01101, lmt:LMRG_01773, vpi:BW732_05545, lmo:lmo2743, carn:FPV25_01390, lmt:LMRG_00034, apv:Apar_0129, lmo:lmo2660, lmo:lmo1033, lmn:LM5578_1443, lmn:LM5578_1114, lmt:LMRG_00033, ciu:G4D55_20120, jeo:JMA_08730, lmo:lmo1376, snu:SPNA45_01674, mkr:MKOR_00050, lmo:lmo2659, lmt:LMRG_02206, lmo:lmo0735, lmt:LMRG_00180, cml:BN424_1535, lmt:LMRG_00186, lmn:LM5578_2020, lmo:lmo0199, lmt:LMRG_00190, lmoc:LMOSLCC5850_2725, pvl:AOB99_08105, mbj:KQ51_01759, sera:Ser39006_001455, lmt:LMRG_01960, caer:CSV91_07250, lmt:LMRG_01866, lmo:lmo1978, lmt:LMRG_00240, lsg:lse_2550, lmt:LMRG_01116, lmn:LM5578_2197, sulz:C1J03_17390